A KEGG organism pathway
Organism: Afipia carboxidovorans OM5 (Goettingen) (Prokaryotes > Bacteria > Alphaproteobacteria > Afipia)
Projected from a reference pathway through KEGG orthologs, so not all of it need apply to this organism.

## Reaction sequence 1
1. beta-D-Glucose 6-phosphate => D-Glucono-1,5-lactone 6-phosphate. beta-D-Glucose 6-phosphate + NADP+ <=> D-Glucono-1,5-lactone 6-phosphate + NADPH + H+ (R02736, EC 1.1.1.363, 1.1.1.49). Catalysed by glucose-6-phosphate 1-dehydrogenase: zwf (OCA5_c28930). Alternatively: beta-D-Glucose 6-phosphate + NAD+ <=> D-Glucono-1,5-lactone 6-phosphate + NADH + H+ (R10907, EC 1.1.1.363). Catalysed by glucose-6-phosphate 1-dehydrogenase: zwf.
2. D-Glucono-1,5-lactone 6-phosphate => 6-Phospho-D-gluconate. D-Glucono-1,5-lactone 6-phosphate + H2O <=> 6-Phospho-D-gluconate (R02035, EC 3.1.1.31). Catalysed by 6-phosphogluconolactonase: pgl (OCA5_c28940).
3. 6-Phospho-D-gluconate => D-Ribulose 5-phosphate. 6-Phospho-D-gluconate + NADP+ <=> D-Ribulose 5-phosphate + CO2 + NADPH + H+ (R01528, EC 1.1.1.44). Catalysed by 6-phosphogluconate dehydrogenase: gnd (OCA5_c28920). Alternatively: 6-Phospho-D-gluconate + NAD+ <=> D-Ribulose 5-phosphate + CO2 + NADH + H+ (R10221, EC 1.1.1.343). Catalysed by 6-phosphogluconate dehydrogenase: gnd.
4. D-Ribulose 5-phosphate <=> D-Xylulose 5-phosphate (R01529, EC 5.1.3.1). Catalysed by ribulose-phosphate 3-epimerase: rpe (OCA5_c25240), cbbE (OCA5_pHCG300500).
5. From the product of step 3: D-Ribulose 5-phosphate <=> D-Ribose 5-phosphate. D-Ribose 5-phosphate <=> D-Ribulose 5-phosphate (R01056, EC 5.3.1.6). Catalysed by ribose 5-phosphate isomerase A: rpiA (OCA5_c15310).
6. D-Ribose 5-phosphate + D-Xylulose 5-phosphate <=> Sedoheptulose 7-phosphate + D-Glyceraldehyde 3-phosphate. Sedoheptulose 7-phosphate + D-Glyceraldehyde 3-phosphate <=> D-Ribose 5-phosphate + D-Xylulose 5-phosphate (R01641, EC 2.2.1.1). Catalysed by transketolase: tktA (OCA5_c08070), tkt (OCA5_c28900), cbbT (OCA5_pHCG300430).
7. Sedoheptulose 7-phosphate + D-Glyceraldehyde 3-phosphate <=> D-Erythrose 4-phosphate + D-Fructose 6-phosphate (R08575, EC 2.2.1.2). Catalysed by transaldolase / glucose-6-phosphate isomerase: tal (OCA5_c28910).
8. D-Erythrose 4-phosphate + D-Xylulose 5-phosphate <=> D-Fructose 6-phosphate + D-Glyceraldehyde 3-phosphate. D-Fructose 6-phosphate + D-Glyceraldehyde 3-phosphate <=> D-Erythrose 4-phosphate + D-Xylulose 5-phosphate (R01067, EC 2.2.1.1). Catalysed by transketolase: tktA, tkt, cbbT.
9. D-Fructose 6-phosphate <=> alpha-D-Glucose 6-phosphate. alpha-D-Glucose 6-phosphate <=> D-Fructose 6-phosphate (R13199, EC 5.3.1.9). Catalysed by transaldolase / glucose-6-phosphate isomerase: tal.
10. alpha-D-Glucose 6-phosphate <=> beta-D-Glucose 6-phosphate (R02739, EC 5.3.1.9). Catalysed by transaldolase / glucose-6-phosphate isomerase: tal.

## Further reactions
* D-Fructose 1,6-bisphosphate <=> D-Glyceraldehyde 3-phosphate. D-Fructose 1,6-bisphosphate <=> Glycerone phosphate + D-Glyceraldehyde 3-phosphate (R01068, EC 4.1.2.13). Catalysed by fructose-bisphosphate aldolase, class I: fbaB (OCA5_c08040); fructose-bisphosphate aldolase, class II: cbbA (OCA5_pHCG300460).
* D-Ribose 5-phosphate <=> 5-Phospho-alpha-D-ribose 1-diphosphate. ATP + D-Ribose 5-phosphate <=> AMP + 5-Phospho-alpha-D-ribose 1-diphosphate (R01049, EC 2.7.6.1). Catalysed by ribose-phosphate pyrophosphokinase: prs (OCA5_c09120).
* D-Xylulose 5-phosphate => D-Glyceraldehyde 3-phosphate. D-Xylulose 5-phosphate + Orthophosphate <=> Acetyl phosphate + D-Glyceraldehyde 3-phosphate + H2O (R01621, EC 4.1.2.9). Catalysed by xylulose-5-phosphate/fructose-6-phosphate phosphoketolase: OCA5_c12530.
* D-Fructose 1,6-bisphosphate => D-Fructose 6-phosphate. D-Fructose 1,6-bisphosphate + H2O <=> D-Fructose 6-phosphate + Orthophosphate (R00762, EC 3.1.3.11). Catalysed by fructose-1,6-bisphosphatase I: cbbF (OCA5_pHCG300410); fructose-1,6-bisphosphatase II / sedoheptulose-1,7-bisphosphatase: glpX (OCA5_c20090).
* alpha-D-Glucose 6-phosphate <=> beta-D-Fructose 6-phosphate (R02740, EC 5.3.1.9). Catalysed by transaldolase / glucose-6-phosphate isomerase: tal.
* D-Gluconic acid => 6-Phospho-D-gluconate. ATP + D-Gluconic acid <=> ADP + 6-Phospho-D-gluconate (R01737, EC 2.7.1.12). Catalysed by gluconokinase: OCA5_c28950.
* D-Glycerate => 2-Phospho-D-glycerate. D-Glycerate + ATP <=> 2-Phospho-D-glycerate + ADP (R08572, EC 2.7.1.165). Catalysed by glycerate 2-kinase: ttuD (OCA5_c06890).
* alpha-D-Ribose 1-phosphate <=> D-Ribose 5-phosphate (R01057, EC 5.4.2.2). Catalysed by phosphomannomutase / phosphoglucomutase: algC (OCA5_c05810).

The pathway described above: Pentose phosphate pathway - Afipia carboxidovorans OM5 (Goettingen)
KEGG pathway ocg00030
Class: Metabolism > Carbohydrate metabolism

## Modules complete in this genome
* Pentose phosphate pathway (Pentose phosphate cycle) (M00004)
* PRPP biosynthesis, ribose-5P => PRPP (M00005)
* Pentose phosphate pathway, oxidative phase, glucose-6P => ribulose-5P (M00006)
* Pentose phosphate pathway, non-oxidative phase, fructose-6P => ribose-5P (M00007)
